One subsystem of Generic genome-scale metabolic model of Homo sapiens (QuantitativeBiology/ai-hackathon-humangem), a genome-scale metabolic model of Homo sapiens: 572 reactions and 54 genes (part 1 of 3).

reaction | equation | compartment | EC | gene rule | PMID
uptake of 1-OH-midazolam-glucuronide into hepatocytes | 1'-OH-midazolam-glucuronide [extracellular] <-> 1'-OH-midazolam-glucuronide [cytosol] | several | - | - | 17498391
1HMDGLUCitr | 1'-OH-midazolam-glucuronide [endoplasmic reticulum] <-> 1'-OH-midazolam-glucuronide [cytosol] | several | - | - | -
enoyl-CoA hydratase | 2 CoA + 2 FAD + 2 H2O + 2 NAD+ + 3'-S-hydroxy-pravastatin-CoA -> 2 acetyl-CoA + 2 FADH2 + 2 H+ + 2 NADH + O2 + 3'-S-hydroxy-pravastatin-tetranor-CoA | mitochondria | 1.3.99.-, 4.2.1.17, 1.1.1.211, 2.3.1.16 | ACADVL or HADHA or HADHB | 1680649
3HPVSTETCOAitm | 3'-S-hydroxy-pravastatin-tetranor-CoA [mitochondria] <-> 3'-S-hydroxy-pravastatin-tetranor-CoA [cytosol] | several | - | - | -
3HPVSTETCOAitx | 3'-S-hydroxy-pravastatin-tetranor-CoA [peroxisome] <-> 3'-S-hydroxy-pravastatin-tetranor-CoA [cytosol] | several | - | - | -
3HPVSTEThc | H2O + 3'-S-hydroxy-pravastatin-tetranor-CoA -> CoA + H+ + 3'-S-hydroxy-pravastatin-tetranor | cytosol | - | - | -
efflux of 3-S-hydroxy-pravastatin-tetranor into bile | ATP [cytosol] + H2O [cytosol] + 3'-S-hydroxy-pravastatin-tetranor [cytosol] -> ADP [cytosol] + H+ [cytosol] + Pi [cytosol] + 3'-S-hydroxy-pravastatin-tetranor [extracellular] | several | - | ABCC2 or ABCB11 or ABCG2 | 16714062, 17177112
exit of 3-S-hydroxy-pravastatin-tetranor into hepatic vein | 3'-S-hydroxy-pravastatin-tetranor [cytosol] <-> 3'-S-hydroxy-pravastatin-tetranor [extracellular] | several | - | - | 1680649, 11192473, 9804052, 16714062, 18563955
formation of 3-methoxy-acetaminophen in hepatocytes | SAM + 3-hydroxy-acetaminophen -> H+ + SAH + 3-methoxy-acetaminophen | cytosol | - | - | 6705983, 3936286, 12418493
sulphation of 3-methoxy-acetaminophen in hepatocytes | PAPS + SAH + 3-methoxy-acetaminophen -> PAP + SAM + sulphate-conjugate-3-methoxy-acetaminophen | cytosol | - | - | 1026559, 11215692
PAPitr | PAP [endoplasmic reticulum] <-> PAP [cytosol] | several | - | - | -
efflux of sulphate-conjugate-3-methoxy-acetaminophen into hepatic vein | ATP [cytosol] + H2O [cytosol] + sulphate-conjugate-3-methoxy-acetaminophen [cytosol] -> ADP [cytosol] + H+ [cytosol] + Pi [cytosol] + sulphate-conjugate-3-methoxy-acetaminophen [extracellular] | several | - | - | 1026559, 11215692
3MEACMPitr | 3-methoxy-acetaminophen [cytosol] <-> 3-methoxy-acetaminophen [endoplasmic reticulum] | several | - | - | -
glucuronidation of 3-methoxy-acetaminophen in hepatocytes | SAH + UDP-glucuronate + 3-methoxy-acetaminophen -> SAM + UDP + glucuronide-conjugate of 3-methoxy-acetaminophen | endoplasmic reticulum | 2.4.1.17 | UGT1A6 or UGT1A9 or UGT1A1 | 1026559, 11215692
GLC3MEACPitr | glucuronide-conjugate of 3-methoxy-acetaminophen [cytosol] <-> glucuronide-conjugate of 3-methoxy-acetaminophen [endoplasmic reticulum] | several | - | - | -
efflux of 3-OH-acetaminophen into hepatic vein | ATP [cytosol] + H2O [cytosol] + 3-hydroxy-acetaminophen [cytosol] -> ADP [cytosol] + H+ [cytosol] + Pi [cytosol] + 3-hydroxy-acetaminophen [extracellular] | several | - | - | 1026559, 11215692
cytochrome P450 (3-alpha-iso-pravastatin) | H+ + NADPH + O2 + 3-alpha-iso-pravastatin -> H2O + NADP+ + 5,6-epoxy-3-alpha-iso-pravastatin | endoplasmic reticulum | 1.14.13.- | CYP3A4 | 9929499, 1680649, 9804052, 11192474
56EPPVSitr | 5,6-epoxy-3-alpha-iso-pravastatin [endoplasmic reticulum] <-> 5,6-epoxy-3-alpha-iso-pravastatin [cytosol] | several | - | - | -
efflux of 5,6-epoxy-3-alpha-iso-pravastatin into bile | ATP [cytosol] + H2O [cytosol] + 5,6-epoxy-3-alpha-iso-pravastatin [cytosol] -> ADP [cytosol] + H+ [cytosol] + Pi [cytosol] + 5,6-epoxy-3-alpha-iso-pravastatin [extracellular] | several | - | ABCC2 or ABCB11 or ABCG2 | 16714062, 17177112
exit of 5,6-epoxy-3-alpha-iso-pravastatin into hepatic vein | 5,6-epoxy-3-alpha-iso-pravastatin [cytosol] <-> 5,6-epoxy-3-alpha-iso-pravastatin [extracellular] | several | - | - | 1680649, 11192473, 9804052, 16714062, 18563955
excretion of 5-hydroxy-fluvastatin-glucuronide | 5-hydroxy-fluvastatin-glucuronide [cytosol] <-> 5-hydroxy-fluvastatin-glucuronide [extracellular] | several | - | - | 8104114, 11368292
conversion of 6-beta-carboxy simvastatin lactone to acid form | H2O + 6'-beta-carboxy-simvastatin-lactone form -> H+ + 6'-beta-carboxy-simvastatin-acid form | cytosol | 3.1.1.2 | PON3 | 1976071, 9321523
efflux of 6-beta-carboxy-simvastatin-acid form into bile | ATP [cytosol] + H2O [cytosol] + 6'-beta-carboxy-simvastatin-acid form [cytosol] -> ADP [cytosol] + H+ [cytosol] + Pi [cytosol] + 6'-beta-carboxy-simvastatin-acid form [extracellular] | several | - | - | 19482594, 16321621, 15497697
uptake of 6-beta-hydroxy-lovastatin by hepatocytes | 6'-beta-hydroxy-lovastatin lactone form [extracellular] <-> 6'-beta-hydroxy-lovastatin lactone form [cytosol] | several | - | - | 16714062, 19785645
conversion of lactone form of 6-beta-hydroxy-lovastatin to acid form | H2O + 6'-beta-hydroxy-lovastatin lactone form -> H+ + 6'-beta-hydroxy-lovastatin-acid form | cytosol | 3.1.1.2 | PON3 | 7905377
acid catalyzed rearrangement of 6-beta-hydroxy-lovastatin-acid form | 6'-beta-hydroxy-lovastatin-acid form -> 3'-hydroxy-iso-delta-4',5'-hydroxy acid form of lovastatin | cytosol | - | - | 7905377
release of 3-hydroxy-iso-delta-4,5-hydroxy acid form of lovastatin into bile | ATP [cytosol] + H2O [cytosol] + 3'-hydroxy-iso-delta-4',5'-hydroxy acid form of lovastatin [cytosol] -> ADP [cytosol] + H+ [cytosol] + Pi [cytosol] + 3'-hydroxy-iso-delta-4',5'-hydroxy acid form of lovastatin [extracellular] | several | - | ABCB1 | -
6HLVSTACIDitr | 6'-beta-hydroxy-lovastatin-acid form [endoplasmic reticulum] <-> 6'-beta-hydroxy-lovastatin-acid form [cytosol] | several | - | - | -
6HLVSTitr | 6'-beta-hydroxy-lovastatin lactone form [endoplasmic reticulum] <-> 6'-beta-hydroxy-lovastatin lactone form [cytosol] | several | - | - | -
conversion of 6-beta-hydroxy-methyl simvastatin lactone to acid form | H2O + 6'-beta-hydroxy-methyl-simvastatin-lactone form -> H+ + 6'-beta-hydroxy-methyl-simvastatin-acid form | cytosol | 3.1.1.2 | PON3 | 1976071, 9321523
efflux of 6-beta-hydroxy-methyl-simvastatin-acid into bile | ATP [cytosol] + H2O [cytosol] + 6'-beta-hydroxy-methyl-simvastatin-acid form [cytosol] -> ADP [cytosol] + H+ [cytosol] + Pi [cytosol] + 6'-beta-hydroxy-methyl-simvastatin-acid form [extracellular] | several | - | - | 19482594, 16321621, 15497697
uptake of 6-exomethylene-lovastatin by hepatocytes | 6'-exomethylene-lovastatin lactone form [extracellular] <-> 6'-exomethylene-lovastatin lactone form [cytosol] | several | - | - | 16714062, 19785645
conversion of lactone form of 6-exomethylene-lovastatin to acid form | H2O + 6'-exomethylene-lovastatin lactone form -> H+ + 6'-exomethylene-lovastatin-acid form | cytosol | 3.1.1.2 | PON3 | 9929499, 15772423, 1929403
release of 6-exomethylene-lovastatin-acid form into bile | ATP [cytosol] + H2O [cytosol] + 6'-exomethylene-lovastatin-acid form [cytosol] -> ADP [cytosol] + H+ [cytosol] + Pi [cytosol] + 6'-exomethylene-lovastatin-acid form [extracellular] | several | - | ABCB1 | -
6MELVACIDitr | 6'-exomethylene-lovastatin-acid form [endoplasmic reticulum] <-> 6'-exomethylene-lovastatin-acid form [cytosol] | several | - | - | -
6MELVSTitr | 6'-exomethylene-lovastatin lactone form [endoplasmic reticulum] <-> 6'-exomethylene-lovastatin lactone form [cytosol] | several | - | - | -
excretion of 6-hydroxy-fluvastatin-glucuronide | 6-hydroxy-fluvastatin-glucuronide [cytosol] <-> 6-hydroxy-fluvastatin-glucuronide [extracellular] | several | - | - | 8104114, 11368292
efflux of 6-hydroxy-fluvastatin into bile for excretion into faeces | ATP [cytosol] + H2O [cytosol] + 6-hydroxy-fluvastatin [cytosol] -> ADP [cytosol] + H+ [cytosol] + Pi [cytosol] + 6-hydroxy-fluvastatin [extracellular] | several | - | - | 16046661, 16026004, 11368292
cytochrome P450 (3-alpha-iso-pravastatin) | H+ + NADPH + O2 + 3-alpha-iso-pravastatin -> H2O + NADP+ + 7-hydroxy-3-alpha-iso-pravastatin | endoplasmic reticulum | 1.14.13.- | CYP3A4 | 9929499, 1680649, 9804052, 11192474
7HPVSitr | 7-hydroxy-3-alpha-iso-pravastatin [endoplasmic reticulum] <-> 7-hydroxy-3-alpha-iso-pravastatin [cytosol] | several | - | - | -
efflux of 7-hydroxy-3-alpha-iso-pravastatin into bile | ATP [cytosol] + H2O [cytosol] + 7-hydroxy-3-alpha-iso-pravastatin [cytosol] -> ADP [cytosol] + H+ [cytosol] + Pi [cytosol] + 7-hydroxy-3-alpha-iso-pravastatin [extracellular] | several | - | ABCC2 or ABCB11 or ABCG2 | 16714062, 17177112
exit of 7-hydroxy-3-alpha-iso-pravastatin into hepatic vein | 7-hydroxy-3-alpha-iso-pravastatin [cytosol] <-> 7-hydroxy-3-alpha-iso-pravastatin [extracellular] | several | - | - | 1680649, 11192473, 9804052, 16714062, 18563955
uptake of allopurinol by the enterocytes | H+ [extracellular] + allopurinol [extracellular] -> H+ [cytosol] + allopurinol [cytosol] | several | - | - | 17655371
oxidation of allopurinol to oxypurinol in hepatocytes | H2O + O2 + allopurinol -> H2O2 + oxypurinol | cytosol | 1.17.3.2, 1.2.3.1 | AOX1 or XDH | 17655371
conjugation of oxypurinol to oxypurinol-1-riboside | oxypurinol + udp-ribose -> H+ + UDP + oxypurinol-1-riboside | cytosol | - | - | 17655371
release of oxypurinol-1-riboside into hepatic vein | oxypurinol-1-riboside [cytosol] <-> oxypurinol-1-riboside [extracellular] | several | - | - | 17655371
conjugation of oxypurinol to oxypurinol-7-riboside | oxypurinol + udp-ribose -> H+ + UDP + oxypurinol-7-riboside | cytosol | - | - | 17655371
release of oxypurinol-7-riboside into hepatic vein | oxypurinol-7-riboside [cytosol] <-> oxypurinol-7-riboside [extracellular] | several | - | - | 17655371
uptake of oxypurinol by hepatocytes | oxypurinol [extracellular] <-> oxypurinol [cytosol] | several | - | SLC22A7 | 17655371
release of oxypurinol into portal blood | H+ [cytosol] + oxypurinol [cytosol] <-> H+ [extracellular] + oxypurinol [extracellular] | several | - | - | 17655371
uptake of allopurinol by the hepatocytes | allopurinol [extracellular] <-> allopurinol [cytosol] | several | - | SLC22A7 | 17655371
uptake of allopurinol by the enterocytes | Na+ [extracellular] + allopurinol [extracellular] -> Na+ [cytosol] + allopurinol [cytosol] | several | - | SLC28A2 | 14625347, 17722647
efflux of AM1Ac-cyclosporine into hepatic vein | AM1Ac (cyclosporine) [cytosol] <-> AM1Ac (cyclosporine) [extracellular] | several | - | - | 1788988, 8361996, 8595701, 3276417
efflux of AM1c-glucuronide into bile | ATP [cytosol] + H2O [cytosol] + AM1c-glucuronide (cyclosporine) [cytosol] -> ADP [cytosol] + H+ [cytosol] + Pi [cytosol] + AM1c-glucuronide (cyclosporine) [extracellular] | several | - | - | 8361996, 8595701, 3276417, 1788988
release of S-carboxy ibuprofen glucuronide into hepatic vein | S-carboxy ibuprofen glucuronide [cytosol] <-> S-carboxy ibuprofen glucuronide [extracellular] | several | - | - | 9515184
hydrolysis of cerivastatin-M31 (lactone) to M23 | H2O + cerivastatin-M31 -> H+ + cerivastatin-M23 | cytosol | - | - | 9172950, 11950779, 15801541
efflux of cerivastatin-M23 into bile | ATP [cytosol] + H2O [cytosol] + cerivastatin-M23 [cytosol] -> ADP [cytosol] + H+ [cytosol] + Pi [cytosol] + cerivastatin-M23 [extracellular] | several | 7.6.2.2 | ABCG2 | -
exit of cerivastatin-M23 into hepatic vein | cerivastatin-M23 [cytosol] <-> cerivastatin-M23 [extracellular] | several | - | - | 10976657
exit of deoxy-fluvastatin-dinor into hepatic vein for excretion in urine | deoxy-fluvastatin-dinor [cytosol] <-> deoxy-fluvastatin-dinor [extracellular] | several | - | - | 8104114, 11368292
efflux of N-desisopropyl-fluvastatin into bile for excretion into faeces | ATP [cytosol] + H2O [cytosol] + N-desisopropyl-fluvastatin [cytosol] -> ADP [cytosol] + H+ [cytosol] + Pi [cytosol] + N-desisopropyl-fluvastatin [extracellular] | several | - | - | 16046661, 16026004, 11368292
efflux of 31-O-Desmethyl,19-Hydroxy,37, 39-Epoxy-tacrolimus into bile | ATP [cytosol] + H2O [cytosol] + 31-O-Desmethyl,19-Hydroxy,37, 39-Epoxy-tacrolimus [cytosol] -> ADP [cytosol] + H+ [cytosol] + Pi [cytosol] + 31-O-Desmethyl,19-Hydroxy,37, 39-Epoxy-tacrolimus [extracellular] | several | - | - | 10348790, 17965516, 12190331, 7534100
exit of 31-O-Desmethyl,19-Hydroxy,37, 39-Epoxy-tacrolimus into hepatic vein | 31-O-Desmethyl,19-Hydroxy,37, 39-Epoxy-tacrolimus [cytosol] -> 31-O-Desmethyl,19-Hydroxy,37, 39-Epoxy-tacrolimus [extracellular] | several | - | - | 10348790, 17965516, 12190331, 7534100
excretion of des-isopropyl-dihydro-fluvastatin... | des-isopropyl-dihydro-fluvastatin-tetranor-glucuronide [cytosol] <-> des-isopropyl-dihydro-fluvastatin-tetranor-glucuronide [extracellular] | several | - | - | 8104114, 11368292
excretion of des-isopropyl-dihydro-fluvastatin-tetranor | des-isopropyl-dihydro-fluvastatin-tetranor [cytosol] <-> des-isopropyl-dihydro-fluvastatin-tetranor [extracellular] | several | - | - | 8104114, 11368292
efflux of glucuronide-conjugate of 3-methoxy-acetaminophen into hepatic vein | ATP [cytosol] + H2O [cytosol] + glucuronide-conjugate of 3-methoxy-acetaminophen [cytosol] -> ADP [cytosol] + H+ [cytosol] + Pi [cytosol] + glucuronide-conjugate of 3-methoxy-acetaminophen [extracellular] | several | - | - | 1026559, 11215692
efflux of glucuronide-thiomethyl-acetaminophen conjugate into hepatic vein | ATP [cytosol] + H2O [cytosol] + glucuronide-thiomethyl-acetaminophen conjugate [cytosol] -> ADP [cytosol] + H+ [cytosol] + Pi [cytosol] + glucuronide-thiomethyl-acetaminophen conjugate [extracellular] | several | - | - | 1026559, 11215692
uptake of ibuprofen-R into hepatocytes | urate [cytosol] + ibuprofen-R [extracellular] <-> urate [extracellular] + ibuprofen-R [cytosol] | several | - | - | 9918568, 21389119, 10462545, 18309312, 12883891
uptake of ibuprofen-S into hepatocytes | urate [cytosol] + ibuprofen-S [extracellular] <-> urate [extracellular] + ibuprofen-S [cytosol] | several | - | - | 9918568, 21389119, 10462545, 18309312, 12883891
biliary excretion of ibuprofen from hepatocytes | ATP [cytosol] + H2O [cytosol] + ibuprofen-S [cytosol] -> ADP [cytosol] + H+ [cytosol] + Pi [cytosol] + ibuprofen-S [extracellular] | several | - | - | 20032540
passive diffusion of ibuprofen_S | ibuprofen-S [extracellular] <-> ibuprofen-S [cytosol] | several | - | - | 20726987
IBUP_Sitr | ibuprofen-S [cytosol] <-> ibuprofen-S [endoplasmic reticulum] | several | - | - | -
glucuronidation of ibuprofen in hepatocytes | UDP-glucuronate + ibuprofen-S -> UDP + ibuprofen acyl glucuronide | endoplasmic reticulum | 2.4.1.17 | UGT2B7 or UGT1A9 or UGT1A3 | 21862693, 11154740, 10836148, 20926620
IBUPGLUCitr | ibuprofen acyl glucuronide [endoplasmic reticulum] <-> ibuprofen acyl glucuronide [cytosol] | several | - | - | -
uptake of ibuprofen acyl glucuronide into hepatocytes | ibuprofen acyl glucuronide [extracellular] <-> ibuprofen acyl glucuronide [cytosol] | several | - | - | -
release of iboprofen acyl glucuronides into the portal blood | ATP [cytosol] + H2O [cytosol] + ibuprofen acyl glucuronide [cytosol] -> ADP [cytosol] + H+ [cytosol] + Pi [cytosol] + ibuprofen acyl glucuronide [extracellular] | several | - | - | 19889793
oxidation of S-ibuprofen to 1-hydroxy ibuprofen | H+ + NADPH + O2 + ibuprofen-S -> 1-hydroxy S-ibuprofen + H2O + NADP+ | endoplasmic reticulum | 1.14.13.- | CYP2C9 | 12296989
glucuronidation of 1-hydroxy ibuprofen | 1-hydroxy S-ibuprofen + UDP-glucuronate -> 1-hydroxy S-ibuprofen-glucuronide + UDP | endoplasmic reticulum | 2.4.1.17 | UGT2B7 or UGT1A9 or UGT1A3 | 9515184
1HIBUPGLUitr | 1-hydroxy S-ibuprofen-glucuronide [endoplasmic reticulum] <-> 1-hydroxy S-ibuprofen-glucuronide [cytosol] | several | - | - | -
release of 1-hydroxy S-ibuprofen-glucuronide into hepatic vein | 1-hydroxy S-ibuprofen-glucuronide [cytosol] <-> 1-hydroxy S-ibuprofen-glucuronide [extracellular] | several | - | - | 9515184
1HIBUP_Sitr | 1-hydroxy S-ibuprofen [endoplasmic reticulum] <-> 1-hydroxy S-ibuprofen [cytosol] | several | - | - | -
release of 1-hydroxy-ibuprofen into hepatic vein | 1-hydroxy S-ibuprofen [cytosol] <-> 1-hydroxy S-ibuprofen [extracellular] | several | - | - | 9515184
oxidation of S-ibuprofen to 2-hydroxy-ibuprofen in heaptocytes | H+ + NADPH + O2 + ibuprofen-S -> H2O + NADP+ + 2-hydroxy-S-ibuprofen | endoplasmic reticulum | 1.14.13.-, 1.14.14.1 | CYP2C9 or CYP2C8 or CYP3A4 or CYP2C19 | 9296349, 12296989, 18787056
glucuronidation of S-2-hydroxy ibuprofen | UDP-glucuronate + 2-hydroxy-S-ibuprofen -> UDP + 2-hydroxy S-ibuprofen-glucuronide | endoplasmic reticulum | 2.4.1.17 | UGT2B7 or UGT1A9 or UGT1A3 | 9515184
2HIBUPGLUC_Sitr | 2-hydroxy S-ibuprofen-glucuronide [endoplasmic reticulum] <-> 2-hydroxy S-ibuprofen-glucuronide [cytosol] | several | - | - | -
release of 2-hydroxy S-ibuprofen-glucuronide into hepatic vein | 2-hydroxy S-ibuprofen-glucuronide [cytosol] <-> 2-hydroxy S-ibuprofen-glucuronide [extracellular] | several | - | - | 9515184
2HIBUP_Sitr | 2-hydroxy-S-ibuprofen [endoplasmic reticulum] <-> 2-hydroxy-S-ibuprofen [cytosol] | several | - | - | -
release of S-2-hydroxy-ibuprofen into hepatic vein | 2-hydroxy-S-ibuprofen [cytosol] <-> 2-hydroxy-S-ibuprofen [extracellular] | several | - | - | 9515184
oxidation of S-ibuprofen to 3-hydroxy-ibuprofen in heaptocytes | H+ + NADPH + O2 + ibuprofen-S -> H2O + NADP+ + 3-hydroxy S-ibuprofen | endoplasmic reticulum | 1.14.13.-, 1.14.14.1 | CYP2C9 or CYP2C8 or CYP3A4 or CYP2C19 | 9296349, 18787056
glucuronidation of S-3-hydroxy ibuprofen | UDP-glucuronate + 3-hydroxy S-ibuprofen -> UDP + 3-hydroxy S-ibuprofen-glucuronide | endoplasmic reticulum | 2.4.1.17 | UGT2B7 or UGT1A9 or UGT1A3 | 9515184
3HIBUPGLUC_Sitr | 3-hydroxy S-ibuprofen-glucuronide [endoplasmic reticulum] <-> 3-hydroxy S-ibuprofen-glucuronide [cytosol] | several | - | - | -
release of 3-hydroxy S-ibuprofen-glucuronide into hepatic vein | 3-hydroxy S-ibuprofen-glucuronide [cytosol] <-> 3-hydroxy S-ibuprofen-glucuronide [extracellular] | several | - | - | 9515184
3HIBUP_Sitr | 3-hydroxy S-ibuprofen [endoplasmic reticulum] <-> 3-hydroxy S-ibuprofen [cytosol] | several | - | - | -
release of S-3-hydroxy-ibuprofen into hepatic vein | 3-hydroxy S-ibuprofen [cytosol] <-> 3-hydroxy S-ibuprofen [extracellular] | several | - | - | 9515184
oxidation of S-3-hydroxy ibuprofen to S-carboxy ibuprofen | O2 + 3-hydroxy S-ibuprofen -> H+ + H2O + S-carboxy ibuprofen | cytosol | 1.14.13.- | CYP2C9 | 9515184, 12296989, 9296349
release of S-carboxy ibuprofen into hepatic vein | S-carboxy ibuprofen [cytosol] <-> S-carboxy ibuprofen [extracellular] | several | - | - | 9515184
CARIBUP_Sitr | S-carboxy ibuprofen [cytosol] <-> S-carboxy ibuprofen [endoplasmic reticulum] | several | - | - | -
glucuronidation of S-carboxy ibuprofen | UDP-glucuronate + S-carboxy ibuprofen -> UDP + S-carboxy ibuprofen glucuronide | endoplasmic reticulum | 2.4.1.17 | UGT2B7 or UGT1A9 or UGT1A3 | 9515184
CARIBUPGLU_Sitr | S-carboxy ibuprofen glucuronide [cytosol] <-> S-carboxy ibuprofen glucuronide [endoplasmic reticulum] | several | - | - | -
thioesterification of ibuprofen_R in hepatocytes | ATP + CoA + ibuprofen-R -> AMP + PPi + ibuprofen-CoA-R form | cytosol | 6.2.1.3 | ACSL1 | 10725307, 1859831, 8381432, 18988084
chiral conversion of R to S form of iburpofen in hepatocytes | ibuprofen-CoA-R form <-> ibuprofen-CoA-S form | cytosol | 5.1.99.4 | AMACR | 8381432, 19949916
hydrolysis of ibuprofen-CoA in hepatocytes | H2O + ibuprofen-CoA-S form -> CoA + H+ + ibuprofen-S | cytosol | 3.1.2.2, 3.1.2.27, 3.1.2.- | ACOT8 or ACOT2 or ACOT11 or ACOT4 | 9299485
taurine conjugation of S-ibuprofen | taurine + ibuprofen-CoA-S form -> CoA + H+ + taurine conjugate of S-ibuprofen | cytosol | - | - | -
release of taurine conjugate of S-ibuprofen into hepatic vein | taurine conjugate of S-ibuprofen [cytosol] <-> taurine conjugate of S-ibuprofen [extracellular] | several | - | - | 9515184
passive diffusion of ibuprofen_R | ibuprofen-R [extracellular] <-> ibuprofen-R [cytosol] | several | - | - | 20726987
IBUP_Ritr | ibuprofen-R [cytosol] <-> ibuprofen-R [endoplasmic reticulum] | several | - | - | -
oxidation of R-ibuprofen to 2-hydroxy-ibuprofen in heaptocytes | H+ + NADPH + O2 + ibuprofen-R -> H2O + NADP+ + 2-hydroxy-R-ibuprofen | endoplasmic reticulum | 1.14.13.-, 1.14.14.1 | CYP2C9 or CYP2C8 or CYP3A4 or CYP2C19 | 9296349, 18787056
2HIBUP_Ritr | 2-hydroxy-R-ibuprofen [endoplasmic reticulum] <-> 2-hydroxy-R-ibuprofen [cytosol] | several | - | - | -
release of R-2-hydroxy-ibuprofen into hepatic vein | 2-hydroxy-R-ibuprofen [cytosol] <-> 2-hydroxy-R-ibuprofen [extracellular] | several | - | - | 9515184
oxidation of R-ibuprofen to 3-hydroxy-ibuprofen in heaptocytes | H+ + NADPH + O2 + ibuprofen-R -> H2O + NADP+ + 3-hydroxy R-ibuprofen | endoplasmic reticulum | 1.14.13.-, 1.14.14.1 | CYP2C9 or CYP2C8 or CYP3A4 or CYP2C19 | 9296349, 18787056
3HIBUP_Ritr | 3-hydroxy R-ibuprofen [endoplasmic reticulum] <-> 3-hydroxy R-ibuprofen [cytosol] | several | - | - | -
release of R-3-hydroxy-ibuprofen into hepatic vein | 3-hydroxy R-ibuprofen [cytosol] <-> 3-hydroxy R-ibuprofen [extracellular] | several | - | - | 9515184
oxidation of R-3-hydroxy ibuprofen to R-carboxy ibuprofen | O2 + 3-hydroxy R-ibuprofen -> H+ + H2O + R-carboxy ibuprofen | cytosol | 1.14.13.- | CYP2C9 | 9515184, 12296989, 9296349
release of R-carboxy ibuprofen into hepatic vein | R-carboxy ibuprofen [cytosol] <-> R-carboxy ibuprofen [extracellular] | several | - | - | 9515184
uptake of Losartan-E3174 into hepatocytes via diffusion | Losartan-E3174/ losartan-M6 [extracellular] <-> Losartan-E3174/ losartan-M6 [cytosol] | several | - | - | 16029066
uptake of Losartan-E3174 into hepatocytes | chloride [cytosol] + Losartan-E3174/ losartan-M6 [extracellular] <-> chloride [extracellular] + Losartan-E3174/ losartan-M6 [cytosol] | several | - | - | 12024214
uptake of Losartan-N2-glucuronide / Losartan-M7 into hepatocytes | chloride [cytosol] + Losartan-N2-glucuronide / Losartan-M7 [extracellular] <-> chloride [extracellular] + Losartan-N2-glucuronide / Losartan-M7 [cytosol] | several | - | - | 12024214
uptake of losartan via antiport into enterocytes | chloride [cytosol] + Losartan [extracellular] <-> chloride [extracellular] + Losartan [cytosol] | several | - | - | 12024214
efflux of Torasemide-M1 into hepatic vein | chloride [extracellular] + Torasemide-M1 [cytosol] <-> chloride [cytosol] + Torasemide-M1 [extracellular] | several | - | - | 9474471
efflux of Torasemide-M3 into hepatic vein | chloride [extracellular] + Torasemide-M3 [cytosol] <-> chloride [cytosol] + Torasemide-M3 [extracellular] | several | - | - | 9474471
efflux of Torasemide-M5 into hepatic vein | chloride [extracellular] + Torasemide-M5 [cytosol] <-> chloride [cytosol] + Torasemide-M5 [extracellular] | several | - | - | 9474471
efflux of Torasemide into hepatic vein | chloride [extracellular] + Torasemide [cytosol] <-> chloride [cytosol] + Torasemide [extracellular] | several | - | - | 9474471
uptake of torasemide into enterocytes via antiport | HCO3- [cytosol] + Torasemide [extracellular] <-> HCO3- [extracellular] + Torasemide [cytosol] | several | - | - | -
uptake of 2-hydroxy-atorvastatin-acid into hepatocytes | HCO3- [cytosol] + 2-hydroxy-atorvastatin-acid / ortho-hydroxy-atorvastatin acid [extracellular] <-> HCO3- [extracellular] + 2-hydroxy-atorvastatin-acid / ortho-hydroxy-atorvastatin acid [cytosol] | several | - | SLCO1B1 or SLCO2B1 | -
uptake of 2-hydroxy-atorvastatin-lactone into hepatocytes | HCO3- [cytosol] + 2-hydroxy-atorvastatin-lactone / ortho-hydroxy-atorvastatin lactone [extracellular] <-> HCO3- [extracellular] + 2-hydroxy-atorvastatin-lactone / ortho-hydroxy-atorvastatin lactone [cytosol] | several | - | SLCO1B1 or SLCO2B1 | -
uptake of 3-alpha-5-beta-dihydroxy pravastatin by hepatocytes | HCO3- [cytosol] + 3'-alpha,5'beta-dihydroxy-pravastatin / 3'-alpha5'beta6'beta-trihydroxy pravastatin [extracellular] <-> HCO3- [extracellular] + 3'-alpha,5'beta-dihydroxy-pravastatin / 3'-alpha5'beta6'beta-trihydroxy pravastatin [cytosol] | several | - | SLCO1B1 or SLCO2B1 | 17177112
uptake of 3-hydroxy pravastatin by hepatocytes | HCO3- [cytosol] + 3'-S-hydroxy-pravastatin [extracellular] <-> HCO3- [extracellular] + 3'-S-hydroxy-pravastatin [cytosol] | several | - | SLCO1B1 or SLCO2B1 | 17177112
uptake of 3-alpha-iso-pravastatin by hepatocytes | HCO3- [cytosol] + 3-alpha-iso-pravastatin [extracellular] <-> HCO3- [extracellular] + 3-alpha-iso-pravastatin [cytosol] | several | - | SLCO1B1 or SLCO2B1 | 17177112
uptake of 4-hydroxy-atorvastatin-acid into hepatocytes | HCO3- [cytosol] + 4-hydroxy-atorvastatin-acid / para-hydroxy-atorvastatin acid [extracellular] <-> HCO3- [extracellular] + 4-hydroxy-atorvastatin-acid / para-hydroxy-atorvastatin acid [cytosol] | several | - | SLCO1B1 or SLCO2B1 | -
uptake of 4-hydroxy-atorvastatin-lactone into hepatocytes | HCO3- [cytosol] + 4-hydroxy-atorvastatin-lactone / para-hydroxy-atorvastatin lactone [extracellular] <-> HCO3- [extracellular] + 4-hydroxy-atorvastatin-lactone / para-hydroxy-atorvastatin lactone [cytosol] | several | - | SLCO1B1 or SLCO2B1 | -
uptake of 6-epi-pravastatin by hepatocytes | HCO3- [cytosol] + 6-epipravastatin [extracellular] <-> HCO3- [extracellular] + 6-epipravastatin [cytosol] | several | - | SLCO1B1 or SLCO2B1 | 17177112
uptake of atorvastatin by enterocytes | HCO3- [cytosol] + atorvastatin-acid [extracellular] <-> HCO3- [extracellular] + atorvastatin-acid [cytosol] | several | - | SLCO2B1 | -
uptake of atorvastatin-lactone into hepatocytes | HCO3- [cytosol] + atorvastatin-lactone [extracellular] <-> HCO3- [extracellular] + atorvastatin-lactone [cytosol] | several | - | SLCO1B1 or SLCO2B1 | -
cerivastatin uptake by hepatocytes | HCO3- [cytosol] + cerivastatin [extracellular] <-> HCO3- [extracellular] + cerivastatin [cytosol] | several | - | SLCO1B1 | -
uptake of fluvastatin by enterocytes | HCO3- [cytosol] + fluvastatin [extracellular] <-> HCO3- [extracellular] + fluvastatin [cytosol] | several | - | SLCO2B1 | -
uptake of pitavastatin by enterocytes | HCO3- [cytosol] + pitavastatin [extracellular] <-> HCO3- [extracellular] + pitavastatin [cytosol] | several | - | SLCO1A2 or SLCO2B1 | -
uptake of pravastatin by enterocytes | HCO3- [cytosol] + pravastatin [extracellular] <-> HCO3- [extracellular] + pravastatin [cytosol] | several | - | SLCO2B1 | 12724351
uptake of rosuvastatin by enterocytes | HCO3- [cytosol] + rosuvastatin [extracellular] <-> HCO3- [extracellular] + rosuvastatin [cytosol] | several | - | SLCO1A2 or SLCO2B1 | -
uptake of simvastatin by hepatocytes | HCO3- [cytosol] + simvastatin lactone form [extracellular] <-> HCO3- [extracellular] + simvastatin lactone form [cytosol] | several | - | SLCO1B1 | 21245207, 19785645, 21942630
efflux of simvastatin by P-gp from the enterocytes into lumen | ATP [cytosol] + H2O [cytosol] + simvastatin lactone form [cytosol] -> ADP [cytosol] + H+ [cytosol] + Pi [cytosol] + simvastatin lactone form [extracellular] | several | 7.6.2.2 | ABCB1 | 15616150
uptake of simvastatin by enterocytes | simvastatin lactone form [extracellular] <-> simvastatin lactone form [cytosol] | several | - | - | 16714062
conversion of simvastatin pro-drug to active form | H2O + simvastatin lactone form -> H+ + simvastatin dihydroxy acid form | cytosol | 3.1.1.2 | PON3 | 1976071, 9321523, 1971563, 11950779
efflux of simvastatin dihydroxy acid form into bile | ATP [cytosol] + H2O [cytosol] + simvastatin dihydroxy acid form [cytosol] -> ADP [cytosol] + H+ [cytosol] + Pi [cytosol] + simvastatin dihydroxy acid form [extracellular] | several | - | ABCB1 | 19482594, 16321621, 15497697
efflux of simvastatin dihydroxy acid form into hepatic vein | simvastatin dihydroxy acid form [cytosol] <-> simvastatin dihydroxy acid form [extracellular] | several | - | - | 1971563
conversion of open acid form to lactone form of simvastatin | ATP + simvastatin dihydroxy acid form -> AMP + PPi + simvastatin lactone form | cytosol | - | - | 11950779
SMVitr | simvastatin lactone form [cytosol] <-> simvastatin lactone form [endoplasmic reticulum] | several | - | - | -
formation of 3,5-dihydrodoil simvastatin | H+ + NADPH + O2 + simvastatin lactone form -> NADP+ + 3',5'-dihydrodiol-simvastatin-lactone form | endoplasmic reticulum | 1.14.13.-, 1.14.14.1 | CYP2D6 or CYP3A5 or CYP2C8 or CYP3A4 | 9321523
35DSMVitr | 3',5'-dihydrodiol-simvastatin-lactone form [endoplasmic reticulum] <-> 3',5'-dihydrodiol-simvastatin-lactone form [cytosol] | several | - | - | -
efflux of 3,5-dihydrodiol-simvastatin-lactone form into bile | ATP [cytosol] + H2O [cytosol] + 3',5'-dihydrodiol-simvastatin-lactone form [cytosol] -> ADP [cytosol] + H+ [cytosol] + Pi [cytosol] + 3',5'-dihydrodiol-simvastatin-lactone form [extracellular] | several | - | - | 19482594, 16321621, 15497697
oxidation of simvastatin to 6-beta-hydroxy simvastatin | H+ + NADPH + O2 + simvastatin lactone form -> H2O + NADP+ + 6'-beta-hydroxy simvastatin lactone | endoplasmic reticulum | 1.14.13.-, 1.14.14.1 | CYP2D6 or CYP3A5 or CYP2C8 or CYP3A4 | 9321523, 9804052, 1976071, 1971563, 15998357, 9217719, 16388406
cytochrome P450 | 6'-beta-hydroxy simvastatin lactone -> 3'-hydroxy-simvastatin-lactone form | endoplasmic reticulum | 1.14.13.-, 1.14.14.1 | CYP2D6 or CYP3A5 or CYP2C8 or CYP3A4 | 9321523, 9804052, 1976071, 1971563, 15998357, 9217719, 16388406
3HSMVitr | 3'-hydroxy-simvastatin-lactone form [endoplasmic reticulum] <-> 3'-hydroxy-simvastatin-lactone form [cytosol] | several | - | - | -
conversion of 3-hydroxy simvastatin lactone to acid form | H2O + 3'-hydroxy-simvastatin-lactone form -> H+ + 3'-hydroxy-simvastatin-acid form | cytosol | 3.1.1.2 | PON3 | 1976071, 9321523
efflux of 3-hydroxy-simvastatin-acid form into bile | ATP [cytosol] + H2O [cytosol] + 3'-hydroxy-simvastatin-acid form [cytosol] -> ADP [cytosol] + H+ [cytosol] + Pi [cytosol] + 3'-hydroxy-simvastatin-acid form [extracellular] | several | - | - | 19482594, 16321621, 15497697
6HSMVitr | 6'-beta-hydroxy simvastatin lactone [endoplasmic reticulum] <-> 6'-beta-hydroxy simvastatin lactone [cytosol] | several | - | - | -
conversion of 6-beta-hydroxy simvastatin lactone to acid form | H2O + 6'-beta-hydroxy simvastatin lactone -> H+ + 6'-beta-hydroxy simvastatin acid | cytosol | 3.1.1.2 | PON3 | 1976071, 9321523
efflux of 6-beta-hydroxy simvastatin acid into bile | ATP [cytosol] + H2O [cytosol] + 6'-beta-hydroxy simvastatin acid [cytosol] -> ADP [cytosol] + H+ [cytosol] + Pi [cytosol] + 6'-beta-hydroxy simvastatin acid [extracellular] | several | - | - | 19482594, 16321621, 15497697
oxidation of simvastatin to 6-exomethylene lactone form | H+ + NADPH + O2 + simvastatin lactone form -> 2 H2O + NADP+ + 6'-exomethylene-simvastatin-lactone form | endoplasmic reticulum | 1.14.13.-, 1.14.14.1 | CYP2D6 or CYP3A5 or CYP2C8 or CYP3A4 | 9321523, 9804052, 1976071, 1971563, 15998357, 9217719, 16388406
cytochrome P450 | NADPH + 2 O2 + 6'-exomethylene-simvastatin-lactone form -> H2O2 + NADP+ + 6'-beta-carboxy-simvastatin-lactone form | endoplasmic reticulum | 1.14.13.-, 1.14.14.1 | CYP2D6 or CYP3A5 or CYP2C8 or CYP3A4 | 9321523, 9804052, 1976071, 1971563, 15998357, 9217719, 16388406
6CSMVitr | 6'-beta-carboxy-simvastatin-lactone form [cytosol] <-> 6'-beta-carboxy-simvastatin-lactone form [endoplasmic reticulum] | several | - | - | -
oxidation of 6-exomethylene simvastatin to 6-beta-hydroxy methyl simvastatin | H+ + H2O + NADPH + O2 + 6'-exomethylene-simvastatin-lactone form -> H2O2 + NADP+ + 6'-beta-hydroxy-methyl-simvastatin-lactone form | endoplasmic reticulum | 1.14.13.-, 1.14.14.1 | CYP2D6 or CYP3A5 or CYP2C8 or CYP3A4 | 9321523, 9804052, 1976071, 1971563, 15998357, 9217719, 16388406
6HMSMVitr | 6'-beta-hydroxy-methyl-simvastatin-lactone form [cytosol] <-> 6'-beta-hydroxy-methyl-simvastatin-lactone form [endoplasmic reticulum] | several | - | - | -
SMVACIDitr | simvastatin dihydroxy acid form [cytosol] <-> simvastatin dihydroxy acid form [endoplasmic reticulum] | several | - | - | -
glucuronidation of the open acid form of simvastatin | UDP-glucuronate + simvastatin dihydroxy acid form -> UDP + simvastatin-acyl-glucuronide | endoplasmic reticulum | 2.4.1.17 | UGT1A1 or UGT1A3 | 11950779
beta-glucuronidase | H2O + simvastatin-acyl-glucuronide -> glucuronate + H+ + simvastatin dihydroxy acid form | endoplasmic reticulum | 3.2.1.31 | - | 11950779
spontaneous conversion of glucuronide to lactone form of simvastatin | simvastatin-acyl-glucuronide -> glucuronate + simvastatin lactone form | endoplasmic reticulum | - | - | 11950779
efflux of rosuvastatin by BCRP from the enterocytes into lumen | ATP [cytosol] + H2O [cytosol] + rosuvastatin [cytosol] -> ADP [cytosol] + H+ [cytosol] + Pi [cytosol] + rosuvastatin [extracellular] | several | 7.6.2.2 | ABCG2 | -
exit of rosuvastatin into hepatic vein | rosuvastatin [cytosol] <-> rosuvastatin [extracellular] | several | - | - | 11256847, 14693307
RSVitr | rosuvastatin [cytosol] <-> rosuvastatin [endoplasmic reticulum] | several | - | - | -
demethylation of rosuvastatin in hepatocytes | H+ + NADPH + O2 + rosuvastatin -> formaldehyde + H2O + NADP+ + N-desmethyl-rosuvastatin | endoplasmic reticulum | 1.14.13.- | CYP2C9 or CYP2C19 | 14693307, 11256847, 22108655
NDERSVitr | N-desmethyl-rosuvastatin [cytosol] <-> N-desmethyl-rosuvastatin [endoplasmic reticulum] | several | - | - | -
glucuronidation of rosuvastatin in hepatocytes | UDP-glucuronate + rosuvastatin -> UDP + rosuvastatin-glucuronide | endoplasmic reticulum | - | UGT1A1 or UGT1A3 or UGT2B7 | 14693307, 11256847, 22108655, 26412035
spontaneous conversion to rosuvastatin-5S-lactone in hepatocytes | rosuvastatin-glucuronide -> glucuronate + rosuvastatin-5S-lactone | endoplasmic reticulum | - | - | 14693307, 11256847, 22108655, 11950779, 15801541
RSVLACitr | rosuvastatin-5S-lactone [cytosol] <-> rosuvastatin-5S-lactone [endoplasmic reticulum] | several | - | - | -
beta-glucuronidase of rosuvastatin-glucuronide in hepatocytes | H2O + rosuvastatin-glucuronide -> glucuronate + H+ + rosuvastatin | endoplasmic reticulum | - | - | 14693307, 11256847, 22108655, 11950779, 15801541
isomerization of pravastatin to 3-alpha-iso-pravastatin in hepatocytes | pravastatin -> 3-alpha-iso-pravastatin | cytosol | - | - | 9929499, 1680649, 11192473, 9804052
efflux of 3-alpha-iso-pravastatin into bile | ATP [cytosol] + H2O [cytosol] + 3-alpha-iso-pravastatin [cytosol] -> ADP [cytosol] + H+ [cytosol] + Pi [cytosol] + 3-alpha-iso-pravastatin [extracellular] | several | - | ABCC2 or ABCB11 or ABCG2 | 16714062, 17177112
3-alpha-iso-pravastatin exit into portal blood | 3-alpha-iso-pravastatin [cytosol] <-> 3-alpha-iso-pravastatin [extracellular] | several | - | - | 11192473
3ISPVSitr | 3-alpha-iso-pravastatin [endoplasmic reticulum] <-> 3-alpha-iso-pravastatin [cytosol] | several | - | - | -
isomerization of pravastatin to 6-epi-pravastatin in hepatocytes | pravastatin -> 6-epipravastatin | cytosol | - | - | 9929499, 1680649, 11192473, 9804052
efflux of 6-epipravastatin into bile | ATP [cytosol] + H2O [cytosol] + 6-epipravastatin [cytosol] -> ADP [cytosol] + H+ [cytosol] + Pi [cytosol] + 6-epipravastatin [extracellular] | several | - | ABCC2 or ABCB11 or ABCG2 | 16714062, 17177112
6-epi-pravastatin exit into portal blood | 6-epipravastatin [cytosol] <-> 6-epipravastatin [extracellular] | several | - | - | 11192473
pravastatin efflux into lumen for excretion into feces | ATP [cytosol] + H2O [cytosol] + pravastatin [cytosol] -> ADP [cytosol] + H+ [cytosol] + Pi [cytosol] + pravastatin [extracellular] | several | - | ABCC2 or ABCG2 | 17177112
uptake of pravastatin by enterocytes via proton coupled mechanism | H+ [extracellular] + pravastatin [extracellular] <-> H+ [cytosol] + pravastatin [cytosol] | several | - | - | 11192473, 1680649, 11192473
pravastatin exit into portal blood | pravastatin [cytosol] <-> pravastatin [extracellular] | several | - | - | 11192473
PVSitr | pravastatin [cytosol] <-> pravastatin [endoplasmic reticulum] | several | - | - | -
conversion of pravastatin to 3-alpha-5-beta-dihydroxy pravastatin in entercoytes | 2 H+ + 2 NADPH + 2 O2 + pravastatin -> 2 H2O + 2 NADP+ + 3'-alpha,5'beta-dihydroxy-pravastatin / 3'-alpha5'beta6'beta-trihydroxy pravastatin | endoplasmic reticulum | 1.14.13.- | CYP3A4 | 9929499, 1680649, 9804052, 11192473
35DHPVSitr | 3'-alpha,5'beta-dihydroxy-pravastatin / 3'-alpha5'beta6'beta-trihydroxy pravastatin [endoplasmic reticulum] <-> 3'-alpha,5'beta-dihydroxy-pravastatin / 3'-alpha5'beta6'beta-trihydroxy pravastatin [cytosol] | several | - | - | -
3-alpha-5-beta-dihydroxy pravastatin exit into portal blood | 3'-alpha,5'beta-dihydroxy-pravastatin / 3'-alpha5'beta6'beta-trihydroxy pravastatin [cytosol] <-> 3'-alpha,5'beta-dihydroxy-pravastatin / 3'-alpha5'beta6'beta-trihydroxy pravastatin [extracellular] | several | - | - | 11192473

Subsystem: Drug metabolism